One subsystem of Gut microbiome atlas model msp_0568, a genome-scale metabolic model of Prevotella sp. CAG:1124 (metagenomic species pangenome msp_0568): 11 reactions.
The model file names no subsystems; reactions are grouped by the subsystem or pathway that their identifiers have in BiGG, VMH, KEGG or MetaCyc, so a group may be only a fragment of its pathway.

reaction | equation | compartment | EC | gene rule | PMID
(R)-2-Methyl-3-oxopropanoyl-CoA CoA-carbonylmutase | L-methylmalonyl-CoA <=> Succinyl-CoA | cytosol | 5.4.99.2 | - | -
L-Leucine:2-oxoglutarate aminotransferase | 2-Oxoglutarate + L-Leucine <=> L-Glutamate + 4MOP | cytosol | 2.6.1.42, 2.6.1.6, 2.6.1.67 | - | -
L-Valine:2-oxoglutarate aminotransferase | 2-Oxoglutarate + L-Valine <=> L-Glutamate + 3-Methyl-2-oxobutanoate | cytosol | 2.6.1.42, 2.6.1.6 | - | -
L-Isoleucine:2-oxoglutarate aminotransferase | 2-Oxoglutarate + L-Isoleucine <=> L-Glutamate + 3MOP | cytosol | 2.6.1.42 | - | -
Propanoyl-CoA:carbon-dioxide ligase (ADP-forming) | ATP + Propionyl-CoA + H2CO3 => ADP + Phosphate + H+ + D-methylmalonyl-CoA | cytosol | 6.4.1.3 | - | -
(R)-2-Methyl-3-oxopropanoyl-CoA 2-epimerase | L-methylmalonyl-CoA <=> D-methylmalonyl-CoA | cytosol | 5.1.99.1 | - | -
3-Hydroxyisopentyl-CoA hydro-lyase | 3-Hydroxyisovaleryl-CoA => H2O + Dimethylacryloyl-CoA | cytosol | 4.2.1.17 | - | -
3-Methylbutanoyl-CoA:(acceptor) 2,3-oxidoreductase | FADH2 + Dimethylacryloyl-CoA => FAD + Isovaleryl-CoA | cytosol | 1.3.99.3, 1.3.99.10 | - | -
3-Methylcrotonoyl-CoA:carbon-dioxide ligase (ADP-forming) | ATP + H2CO3 + Dimethylacryloyl-CoA <=> ADP + Phosphate + H+ + 3-Methylglutaconyl-CoA | cytosol | 6.4.1.4 | - | -
(2S,3S)-3-Hydroxy-2-methylbutanoyl-CoA hydro-liase | 2-methyl-3-hydroxy-butyryl-CoA <=> H2O + Tiglyl-CoA | cytosol | 4.2.1.17 | - | -
(S)-3-Hydroxyisobutyryl-CoA hydro-lyase | H2O + Methacrylyl-CoA <=> (S)-3-Hydroxyisobutyryl-CoA | cytosol | 4.2.1.17 | - | -

Subsystem: Valine, leucine and isoleucine degradation